One subsystem of ELEG2014-04.16 (LewisLabUCSD/celegans_reconciliation), a genome-scale metabolic model of an organism or community that the file does not name: 4 reactions and 4 genes.

1. Palmitoyl-CoA hydrolase, EC 3.1.2.2
   palmitoyl-CoA + H2O ⇌ proton + palmitate + coenzyme A  (cytosol)
   Genes: (W03D8.8) or (K05B2.4) or (T05E7.1)

2. 2,3,4-saturated fatty acyl-CoA synthetase, EC 6.2.1.3
   a fatty acid + coenzyme A + ATP → a 2,3,4-saturated fatty acyl CoA + AMP + diphosphate  (mitochondrion)
   Genes: acs-20

3. THIOESTER_RXN_c, EC 3.1.2.2
   a 2,3,4-saturated fatty acyl CoA + H2O → a fatty acid + coenzyme A  (cytosol)
   Genes: (W03D8.8) or (K05B2.4) or (T05E7.1)

4. 2,3,4-saturated fatty acyl-CoA synthetase, EC 6.2.1.3
   a fatty acid + coenzyme A + ATP → a 2,3,4-saturated fatty acyl CoA + AMP + diphosphate  (cytosol)
   Genes: acs-20

Genes: W03D8.8, K05B2.4, T05E7.1, acs-20

Subsystem: acyl-CoA hydrolysis